ecMouseGEM_batch (ecModels, model): Bile acid biosynthesis (part 1 of 3)
Organism: an organism that the file does not name
534 reactions and 90 genes.

1. MA-R08064
   2 3-sulfinoalanine + 2 H+ + O2 => 2 L-cysteate  (mitochondria)

2. Formation of 7-Ketolithocholate
   H+ + NADPH + O2 + Chenodeoxycholate => 2 H2O + NADP+ + 7-Ketolithocholate  (cytosol)

3. Formation of Ursodeoxycholate
   H+ + NADPH + 7-Ketolithocholate => NADP+ + ursodeoxycholate  (cytosol)

4. Formation of Ursodeoxycholyl Coa
   ATP + CoA + ursodeoxycholate => AMP + PPi + Ursodeoxycholyl Coenzyme A  (cytosol)

5. Formation of Tauroursodeoxycholate (No1)
   taurine + Ursodeoxycholyl Coenzyme A + 6.1728e-07 prot_Q91X34 => CoA + tauroursodeoxycholate  (cytosol)
   Genes: Baat

6. Transport of Bile Acid, Tauroursodeoxycholate, Active Transport (arm)
   ATP + H2O + tauroursodeoxycholate => pmet_MA-R10451  (cytosol)
   Genes: Abcb11 or Abcc3

7. Transport of Bile Acid, Tauroursodeoxycholate, Active Transport (No1)
   5.2214e-06 prot_Q9QY30 [cytosol] + pmet_MA-R10451 [cytosol] => ADP [cytosol] + H+ [cytosol] + Pi [cytosol] + tauroursodeoxycholate [extracellular]
   Genes: Abcb11

8. Transport of Bile Acid, Tauroursodeoxycholate, Active Transport (No2)
   5.2214e-06 prot_B2RX12 [cytosol] + pmet_MA-R10451 [cytosol] => ADP [cytosol] + H+ [cytosol] + Pi [cytosol] + tauroursodeoxycholate [extracellular]
   Genes: Abcc3

9. Tauroursodeoxycholic acid sulfotransferase (No1)
   PAPS + tauroursodeoxycholate + 0.00013889 prot_P52843 => H+ + PAP + Tauroursodeoxycholic acid 3-sulfate  (cytosol)
   Genes: Sult2a1

10. (reversible) (No1)
   H+ + PAP + sulfotaurolithocholate + 0.00013889 prot_P52843 => PAPS + taurolithocholate  (cytosol)
   Genes: Sult2a1

11. (No1)
   chenodiol + PAPS + 0.00013889 prot_P52843 => H+ + PAP + sulfochenodeoxycholate  (cytosol)
   Genes: Sult2a1

12. (No1)
   H2O + sulfochenodeoxycholate + 4.2867e-05 prot_P50427 => chenodiol + H+ + sulfate  (cytosol)
   Genes: Sts

13. (reversible) (arm)
   ATP + chenodiol + CoA => pmet_MA-R01726_REV  (cytosol)
   Genes: Slc27a2 or Slc27a5

14. (reversible) (No1)
   4.6296e-05 prot_O35488 + pmet_MA-R01726_REV => AMP + chenodeoxycholoyl-CoA + PPi  (cytosol)
   Genes: Slc27a2

15. (arm)
   chenodeoxycholoyl-CoA + H2O => pmet_MA-R01718  (cytosol)
   Genes: Acot1 or Acot2 or Acot3 or Acot4 or Acot6 or Acot7 or Baat

16. (No1)
   6.1728e-07 prot_O55137 + pmet_MA-R01718 => chenodiol + CoA + H+  (cytosol)
   Genes: Acot1

17. (No2)
   6.1728e-07 prot_Q9QYR9 + pmet_MA-R01718 => chenodiol + CoA + H+  (cytosol)
   Genes: Acot2

18. (No3)
   6.1728e-07 prot_Q9QYR7 + pmet_MA-R01718 => chenodiol + CoA + H+  (cytosol)
   Genes: Acot3

19. (No4)
   6.1728e-07 prot_Q8BWN8 + pmet_MA-R01718 => chenodiol + CoA + H+  (cytosol)
   Genes: Acot4

20. (No5)
   6.1728e-07 prot_Q32Q92 + pmet_MA-R01718 => chenodiol + CoA + H+  (cytosol)
   Genes: Acot6

21. (No6)
   6.1728e-07 prot_Q91V12 + pmet_MA-R01718 => chenodiol + CoA + H+  (cytosol)
   Genes: Acot7

22. (No7)
   6.1728e-07 prot_Q91X34 + pmet_MA-R01718 => chenodiol + CoA + H+  (cytosol)
   Genes: Baat

23. (No1)
   chenodeoxycholoyl-CoA + glycine + 8.6806e-05 prot_Q91X34 => CoA + glycochenodeoxycholate  (cytosol)
   Genes: Baat

24. Glycochenodeoxycholic acid sulfotransferase (No1)
   glycochenodeoxycholate + PAPS + 0.00013889 prot_P52843 => H+ + PAP + Glycochenodeoxycholic acid 3-sulfate  (cytosol)
   Genes: Sult2a1

25. (No1)
   chenodeoxycholoyl-CoA + taurine + 6.1728e-07 prot_Q91X34 => CoA + taurochenodeoxycholate  (cytosol)
   Genes: Baat

26. Taurochenodeoxycholic acid 6alpha-hydroxylase (No1)
   NADPH + O2 + taurochenodeoxycholate + 0.00010808 prot_Q64464 => H2O + NADP+ + Taurohyocholic acid; N-(3alpha,6alpha,7alpha-Trihydroxy-5beta-cholan-24-oyl)taurine  (cytosol)
   Genes: Cyp3a13

27. Taurochenodeoxycholic acid sulfotransferase (No1)
   PAPS + taurochenodeoxycholate + 0.00013889 prot_P52843 => H+ + PAP + Taurochenodeoxycholic acid 3-sulfate  (cytosol)
   Genes: Sult2a1

28. (arm)
   AMP + chenodeoxycholoyl-CoA + PPi => pmet_MA-R01726  (cytosol)
   Genes: Slc27a2 or Slc27a5

29. (No1)
   4.6296e-05 prot_O35488 + pmet_MA-R01726 => ATP + chenodiol + CoA  (cytosol)
   Genes: Slc27a2

30. (No2)
   4.6296e-05 prot_Q4LDG0 + pmet_MA-R01726 => ATP + chenodiol + CoA  (cytosol)
   Genes: Slc27a5

31. (reversible) (No2)
   4.6296e-05 prot_Q4LDG0 + pmet_MA-R01726_REV => AMP + chenodeoxycholoyl-CoA + PPi  (cytosol)
   Genes: Slc27a5

32. (No1)
   PAPS + taurolithocholate + 0.00013889 prot_P52843 => H+ + PAP + sulfotaurolithocholate  (cytosol)
   Genes: Sult2a1

33. (No1)
   glycolithocholate + PAPS + 0.00013889 prot_P52843 => H+ + PAP + sulfoglycolithocholate  (cytosol)
   Genes: Sult2a1

34. Cholic acid sulfotransferase (No1)
   cholate + PAPS + 0.00013889 prot_P52843 => H+ + PAP + Cholic acid 3-sulfate  (cytosol)
   Genes: Sult2a1

35. Deoxycholic acid sulfotransferase (No1)
   3alpha,12alpha-dihydroxy-5beta-cholanate + PAPS + 0.00013889 prot_P52843 => H+ + PAP + Deoxycholic acid 3-sulfate  (cytosol)
   Genes: Sult2a1

36. Glycocholic acid sulfotransferase (No1)
   glycocholate + PAPS + 0.00013889 prot_P52843 => H+ + PAP + Glycocholic acid 3-sulfate  (cytosol)
   Genes: Sult2a1

37. Glycodeoxycholic acid sulfotransferase (No1)
   glycodeoxycholate + PAPS + 0.00013889 prot_P52843 => H+ + PAP + Glycodeoxycholic acid 3-sulfate  (cytosol)
   Genes: Sult2a1

38. Glycoursodeoxycholic acid sulfotransferase (No1)
   glycoursodeoxycholate + PAPS + 0.00013889 prot_P52843 => H+ + PAP + Glycoursodeoxycholic acid 3-sulfate  (cytosol)
   Genes: Sult2a1

39. Lithocholic acid sulfotransferase (No1)
   lithocholate + PAPS + 0.00013889 prot_P52843 => H+ + PAP + Lithocholic acid 3-sulfate  (cytosol)
   Genes: Sult2a1

40. Taurocholic acid sulfotransferase (No1)
   PAPS + taurocholate + 0.00013889 prot_P52843 => H+ + PAP + Taurocholic acid 3-sulfate  (cytosol)
   Genes: Sult2a1

41. Taurodeoxycholic acid sulfotransferase (No1)
   PAPS + taurodeoxycholate + 0.00013889 prot_P52843 => H+ + PAP + Taurodeoxycholic acid 3-sulfate  (cytosol)
   Genes: Sult2a1

42. Ursodeoxycholic acid sulfotransferase (No1)
   PAPS + ursodeoxycholate + 0.00013889 prot_P52843 => H+ + PAP + Ursodeoxycholic acid 3-sulfate  (cytosol)
   Genes: Sult2a1

43. (No1)
   AMP + H+ + PPi + taurolithocholate + 6.1728e-07 prot_Q91X34 => ATP + lithocholate + taurine  (cytosol)
   Genes: Baat

44. (No1)
   2 H+ + lithocholate + NADPH + O2 + 0.00010808 prot_Q64464 => H2O + hyodeoxycholate + NADP+  (cytosol)
   Genes: Cyp3a13

45. MA-R10121, EC 6.2.1.7
   ATP + CoA + hyodeoxycholate => AMP + H+ + PPi + hyodeoxycholoyl-CoA  (cytosol)

46. MA-R10122
   H2O + hyodeoxycholoyl-CoA => CoA + hyodeoxycholate  (cytosol)

47. UDP-Glucuronosyltransferase (UGT) cytosolic (hyodeoxycholic acid) (arm)
   hyodeoxycholate + UDP-glucuronate => pmet_MA-R12254  (cytosol)
   Genes: Ugt1a2 or Ugt2a1 or Ugt2a3

48. UDP-Glucuronosyltransferase (UGT) cytosolic (hyodeoxycholic acid) (No1)
   0.0034722 prot_P70691 + pmet_MA-R12254 => H+ + UDP + Hyodeoxycholic acid-24glucuronide, HDCA-24G  (cytosol)
   Genes: Ugt1a2

49. UDP-Glucuronosyltransferase (UGT) cytosolic (hyodeoxycholic acid) (No2)
   0.0034722 prot_Q80X89 + pmet_MA-R12254 => H+ + UDP + Hyodeoxycholic acid-24glucuronide, HDCA-24G  (cytosol)
   Genes: Ugt2a1

50. UDP-Glucuronosyltransferase (UGT) cytosolic (hyodeoxycholic acid) (No3)
   0.0034722 prot_Q8BWQ1 + pmet_MA-R12254 => H+ + UDP + Hyodeoxycholic acid-24glucuronide, HDCA-24G  (cytosol)
   Genes: Ugt2a3

51. UDP-Glucuronosyltransferase (UGT) cytosolic (hyodeoxycholic acid) (arm)
   hyodeoxycholate + UDP-glucuronate => pmet_MA-R12258  (cytosol)
   Genes: Ugt2a1 or Ugt2a3 or Ugt2b1

52. UDP-Glucuronosyltransferase (UGT) cytosolic (hyodeoxycholic acid) (No1)
   0.0034722 prot_Q80X89 + pmet_MA-R12258 => H+ + UDP + Hyodeoxycholic acid-6glucuronide, HDCA-6G  (cytosol)
   Genes: Ugt2a1

53. UDP-Glucuronosyltransferase (UGT) cytosolic (hyodeoxycholic acid) (No2)
   0.0034722 prot_Q8BWQ1 + pmet_MA-R12258 => H+ + UDP + Hyodeoxycholic acid-6glucuronide, HDCA-6G  (cytosol)
   Genes: Ugt2a3

54. MA-R10123
   taurine + hyodeoxycholoyl-CoA => CoA + H+ + tauro-hyodeoxycholic acid  (cytosol)

55. MA-R10124
   glycine + hyodeoxycholoyl-CoA => CoA + H+ + glycohyodeoxycholic acid  (cytosol)

56. (No1)
   H+ + lithocholate + NADPH + O2 + 1.177e-05 prot_O88962 => 3alpha,12alpha-dihydroxy-5beta-cholanate + H2O + NADP+  (cytosol)
   Genes: Cyp8b1

57. MA-R01834, EC 3.5.1.24
   3alpha,12alpha-dihydroxy-5beta-cholanate + glycine + H+ => glycodeoxycholate + H2O  (cytosol)

58. (reversible), EC 3.5.1.24
   glycodeoxycholate + H2O => 3alpha,12alpha-dihydroxy-5beta-cholanate + glycine + H+  (cytosol)

59. (arm)
   3alpha,12alpha-dihydroxy-5beta-cholanate + ATP + CoA => pmet_MA-R01832  (cytosol)
   Genes: Slc27a2 or Slc27a5

60. (No1)
   4.6296e-05 prot_O35488 + pmet_MA-R01832 => AMP + deoxycholoyl-CoA + PPi  (cytosol)
   Genes: Slc27a2

61. MA-R10069
   deoxycholoyl-CoA + glycine => CoA + glycodeoxycholate  (cytosol)

62. (reversible) (arm)
   AMP + deoxycholoyl-CoA + PPi => pmet_MA-R01832_REV  (cytosol)
   Genes: Slc27a2 or Slc27a5

63. (reversible) (No1)
   4.6296e-05 prot_O35488 + pmet_MA-R01832_REV => 3alpha,12alpha-dihydroxy-5beta-cholanate + ATP + CoA  (cytosol)
   Genes: Slc27a2

64. 3-dehydro-deoxycholic acid formation (No1)
   3alpha,12alpha-dihydroxy-5beta-cholanate + H+ + NADPH + O2 + 0.00010808 prot_Q64464 => 2 H2O + NADP+ + 3-dehydro-Deoxycholate  (cytosol)
   Genes: Cyp3a13

65. UDP-Glucuronosyltransferase (UGT) cytosolic (deoxycholic acid) (No1)
   3alpha,12alpha-dihydroxy-5beta-cholanate + UDP-glucuronate + 0.0034722 prot_Q80X89 => UDP + Deoxycholic acid-24glucuronide, CDA-24G  (cytosol)
   Genes: Ugt2a1

66. UDP-Glucuronosyltransferase (UGT) cytosolic (deoxycholic acid) (No1)
   3alpha,12alpha-dihydroxy-5beta-cholanate + UDP-glucuronate + 0.0034722 prot_Q80X89 => UDP + Deoxycholic acid-3glucuronide, CDA-3G  (cytosol)
   Genes: Ugt2a1

67. (reversible) (No2)
   4.6296e-05 prot_Q4LDG0 + pmet_MA-R01832_REV => 3alpha,12alpha-dihydroxy-5beta-cholanate + ATP + CoA  (cytosol)
   Genes: Slc27a5

68. (reversible) (No1)
   deoxycholoyl-CoA + taurine + 6.1728e-07 prot_Q91X34 => CoA + H+ + taurodeoxycholate  (cytosol)
   Genes: Baat

69. (No1)
   CoA + H+ + taurodeoxycholate + 6.1728e-07 prot_Q91X34 => deoxycholoyl-CoA + taurine  (cytosol)
   Genes: Baat

70. MA-R03911, EC 1.8.1.3
   H+ + NADH + taurine => H2O + hypotaurine + NAD+  (cytosol)

71. MA-R08759
   2 hypotaurine + O2 => 2 taurine  (cytosol)

72. MA-R10093
   taurine + alpha-muricholoyl-CoA => CoA + H+ + tauro-alpha-muricholic acid  (cytosol)

73. MA-R10096
   taurine + beta-muricholoyl-CoA => CoA + H+ + tauro-beta-muricholic acid  (cytosol)

74. MA-R10099
   taurine + omega-muricholoyl-CoA => CoA + H+ + tauro-omega-muricholic acid  (cytosol)

75. MA-R10107
   taurine + hyocholoyl-CoA => CoA + H+ + taurohyocholic acid  (cytosol)

76. MA-R10113
   taurine + dehydrocholoyl-CoA => CoA + H+ + taurodehydrocholic acid  (cytosol)

77. MA-R10130
   taurine + ursodeoxycholoyl-CoA => CoA + tauroursodeoxycholate  (cytosol)

78. (No1)
   choloyl-CoA + taurine + 6.1728e-07 prot_Q91X34 => CoA + taurocholate  (cytosol)
   Genes: Baat

79. (reversible) (No1)
   ATP + lithocholate + taurine + 6.1728e-07 prot_Q91X34 => AMP + H+ + PPi + taurolithocholate  (cytosol)
   Genes: Baat

80. (reversible), EC 1.8.1.3
   H2O + hypotaurine + NAD+ => H+ + NADH + taurine  (cytosol)

81. (No2)
   4.6296e-05 prot_Q4LDG0 + pmet_MA-R01832 => AMP + deoxycholoyl-CoA + PPi  (cytosol)
   Genes: Slc27a5

82. MA-R10108
   glycine + hyocholoyl-CoA => CoA + H+ + glycohyocholic acid  (cytosol)

83. MA-R10114
   glycine + dehydrocholoyl-CoA => CoA + H+ + glycodehydrocholic acid  (cytosol)

84. MA-R10131
   glycine + ursodeoxycholoyl-CoA => CoA + glycoursodeoxycholate  (cytosol)

85. Transport of Bile Acid, Glycoursodeoxycholate, Active Transport (arm)
   ATP + glycoursodeoxycholate + H2O => pmet_MA-R10452  (cytosol)
   Genes: Abcb11 or Abcc3

86. Transport of Bile Acid, Glycoursodeoxycholate, Active Transport (No1)
   5.2214e-06 prot_Q9QY30 [cytosol] + pmet_MA-R10452 [cytosol] => ADP [cytosol] + glycoursodeoxycholate [extracellular] + H+ [cytosol] + Pi [cytosol]
   Genes: Abcb11

87. Transport of Bile Acid, Glycoursodeoxycholate, Active Transport (No2)
   5.2214e-06 prot_B2RX12 [cytosol] + pmet_MA-R10452 [cytosol] => ADP [cytosol] + glycoursodeoxycholate [extracellular] + H+ [cytosol] + Pi [cytosol]
   Genes: Abcc3

88. (No1)
   choloyl-CoA + glycine + 8.6806e-05 prot_Q91X34 => CoA + glycocholate  (cytosol)
   Genes: Baat

89. Formation of Glycoursodeoxycholate (No1)
   glycine + Ursodeoxycholyl Coenzyme A + 8.6806e-05 prot_Q91X34 => CoA + glycoursodeoxycholate  (cytosol)
   Genes: Baat

90. (reversible) (No1)
   ATP + glycine + lithocholate + 8.6806e-05 prot_Q91X34 => AMP + glycolithocholate + H+ + PPi  (cytosol)
   Genes: Baat

91. (No1)
   AMP + glycolithocholate + H+ + PPi + 6.1728e-07 prot_Q91X34 => ATP + glycine + lithocholate  (cytosol)
   Genes: Baat

92. 3-dehydro-lithocholic acid formation (No1)
   H+ + lithocholate + NADPH + O2 + 0.00010808 prot_Q64464 => 2 H2O + NADP+ + 3-dehydro-Lithocholate  (cytosol)
   Genes: Cyp3a13

93. UDP-Glucuronosyltransferase (UGT) cytosolic (lithocholic acid) (arm)
   lithocholate + UDP-glucuronate => pmet_MA-R12272  (cytosol)
   Genes: Ugt1a2 or Ugt2a1 or Ugt2a3 or Ugt2b1

94. UDP-Glucuronosyltransferase (UGT) cytosolic (lithocholic acid) (No1)
   0.0034722 prot_P70691 + pmet_MA-R12272 => UDP + Lithocholic acid-24glucuronide, CDCA-24G  (cytosol)
   Genes: Ugt1a2

95. UDP-Glucuronosyltransferase (UGT) cytosolic (lithocholic acid) (No2)
   0.0034722 prot_Q80X89 + pmet_MA-R12272 => UDP + Lithocholic acid-24glucuronide, CDCA-24G  (cytosol)
   Genes: Ugt2a1

96. UDP-Glucuronosyltransferase (UGT) cytosolic (lithocholic acid) (No3)
   0.0034722 prot_Q8BWQ1 + pmet_MA-R12272 => UDP + Lithocholic acid-24glucuronide, CDCA-24G  (cytosol)
   Genes: Ugt2a3

97. UDP-Glucuronosyltransferase (UGT) cytosolic (lithocholic acid) (arm)
   lithocholate + UDP-glucuronate => pmet_MA-R12276  (cytosol)
   Genes: Ugt2a1 or Ugt2a3 or Ugt2b1

98. UDP-Glucuronosyltransferase (UGT) cytosolic (lithocholic acid) (No1)
   0.0034722 prot_Q80X89 + pmet_MA-R12276 => UDP + Lithocholic acid-3glucuronide, CDCA-3G  (cytosol)
   Genes: Ugt2a1

99. UDP-Glucuronosyltransferase (UGT) cytosolic (lithocholic acid) (No2)
   0.0034722 prot_Q8BWQ1 + pmet_MA-R12276 => UDP + Lithocholic acid-3glucuronide, CDCA-3G  (cytosol)
   Genes: Ugt2a3

100. MA-R10128
   ATP + CoA + ursodeoxycholate => AMP + PPi + ursodeoxycholoyl-CoA  (cytosol)

101. MA-R10129
   H2O + ursodeoxycholoyl-CoA => CoA + H+ + ursodeoxycholate  (cytosol)

102. UDP-Glucuronosyltransferase (UGT) ER (hyocholic acid), EC 2.4.1.17
   UDP-glucuronate + Hyocholic acid; gamma-Muricholate => UDP + Hyocholic acid-6glucuronide, HCA-6G  (endoplasmic reticulum)
   Genes: Ugt2b1

103. (No1)
   cholesterol [endoplasmic reticulum] + H+ [endoplasmic reticulum] + NADPH [endoplasmic reticulum] + O2 [endoplasmic reticulum] + 0.00010808 prot_Q64505 [cytosol] => 7alpha-hydroxycholesterol [endoplasmic reticulum] + H2O [endoplasmic reticulum] + NADP+ [endoplasmic reticulum]
   Genes: Cyp7a1

104. (No1)
   7alpha-hydroxycholesterol [endoplasmic reticulum] + NAD+ [endoplasmic reticulum] + 5.0505e-06 prot_Q9EQC1 [cytosol] => 7alpha-hydroxycholest-4-en-3-one [endoplasmic reticulum] + H+ [endoplasmic reticulum] + NADH [endoplasmic reticulum]
   Genes: Hsd3b7

105. (No1)
   7alpha-hydroxycholest-4-en-3-one [endoplasmic reticulum] + H+ [endoplasmic reticulum] + NADPH [endoplasmic reticulum] + O2 [endoplasmic reticulum] + 1.177e-05 prot_O88962 [cytosol] => 7alpha,12alpha-dihydroxycholest-4-en-3-one [endoplasmic reticulum] + H2O [endoplasmic reticulum] + NADP+ [endoplasmic reticulum]
   Genes: Cyp8b1

106. (No1)
   7alpha-hydroxycholest-4-en-3-one [endoplasmic reticulum] + H+ [endoplasmic reticulum] + NADH [endoplasmic reticulum] + O2 [endoplasmic reticulum] + 4.1275e-05 prot_O88962 [cytosol] => 7alpha,12alpha-dihydroxycholest-4-en-3-one [endoplasmic reticulum] + H2O [endoplasmic reticulum] + NAD+ [endoplasmic reticulum]
   Genes: Cyp8b1

107. Cholest-5-Ene-3Beta, 7Alpha-Diol:NAD+ 3-Oxidoreductase Bile Acid Biosynthesis (reversible) (No1)
   7alpha-hydroxycholest-4-en-3-one [endoplasmic reticulum] + H+ [endoplasmic reticulum] + NADPH [endoplasmic reticulum] + 8.1699e-06 prot_Q9EQC1 [cytosol] => 25-hydroxycholesterol [endoplasmic reticulum] + NADP+ [endoplasmic reticulum]
   Genes: Hsd3b7

108. (No1)
   25-hydroxycholesterol [endoplasmic reticulum] + H+ [endoplasmic reticulum] + NADPH [endoplasmic reticulum] + O2 [endoplasmic reticulum] + 0.0084175 prot_Q60991 [cytosol] => cholest-5-ene-3beta,7alpha,25-triol [endoplasmic reticulum] + H2O [endoplasmic reticulum] + NADP+ [endoplasmic reticulum]
   Genes: Cyp7b1

109. (reversible) (No1)
   cholest-5-ene-3beta,7alpha,25-triol [endoplasmic reticulum] + NAD+ [endoplasmic reticulum] + 5.0505e-06 prot_Q9EQC1 [cytosol] => 7alpha,25-dihydroxy-4-cholesten-3-one [endoplasmic reticulum] + H+ [endoplasmic reticulum] + NADH [endoplasmic reticulum]
   Genes: Hsd3b7

110. (No1)
   7alpha,25-dihydroxy-4-cholesten-3-one [endoplasmic reticulum] + H+ [endoplasmic reticulum] + NADH [endoplasmic reticulum] + 6.7751e-06 prot_Q9EQC1 [cytosol] => cholest-5-ene-3beta,7alpha,25-triol [endoplasmic reticulum] + NAD+ [endoplasmic reticulum]
   Genes: Hsd3b7

111. Cholest-5-Ene-3Beta, 7Alpha-Diol:NAD+ 3-Oxidoreductase Bile Acid Biosynthesis (No1)
   25-hydroxycholesterol [endoplasmic reticulum] + NADP+ [endoplasmic reticulum] + 1.8519e-05 prot_Q9EQC1 [cytosol] => 7alpha-hydroxycholest-4-en-3-one [endoplasmic reticulum] + H+ [endoplasmic reticulum] + NADPH [endoplasmic reticulum]
   Genes: Hsd3b7

112. (No1)
   7alpha-hydroxycholesterol [endoplasmic reticulum] + NADP+ [endoplasmic reticulum] + 1.8519e-05 prot_Q9EQC1 [cytosol] => 7alpha-hydroxycholest-4-en-3-one [endoplasmic reticulum] + H+ [endoplasmic reticulum] + NADPH [endoplasmic reticulum]
   Genes: Hsd3b7

113. (No1)
   7alpha,12alpha-dihydroxycholest-4-en-3-one + H+ + NADPH + 0.00015432 prot_Q8VCX1 => 7alpha,12alpha-dihydroxy-5beta-cholestan-3-one + NADP+  (cytosol)
   Genes: Akr1d1

114. MA-R01598, EC 1.1.1.50
   7alpha,12alpha-dihydroxy-5beta-cholestan-3-one + H+ + NADH => 5beta-cholestan-3alpha,7alpha,12alpha-triol + NAD+  (cytosol)
   Genes: Akr1c20

115. Quinine 3-Monooxygenase, EC 1.14.13.67
   5beta-cholestan-3alpha,7alpha,12alpha-triol + H+ + NADPH + O2 => H2O + NADP+ + 5beta-cholestane-3alpha,7alpha,12alpha,25-tetrol  (cytosol)

116. Quinine 3-Monooxygenase, EC 1.14.13.67
   H+ + NADPH + O2 + 5beta-cholestane-3alpha,7alpha,12alpha,25-tetrol => H2O + NADP+ + 5beta-cholestane-3alpha,7alpha,12alpha,23,25-pentol  (cytosol)

117. Quinine 3-Monooxygenase, EC 1.14.13.67
   H+ + NADPH + O2 + 5beta-cholestane-3alpha,7alpha,12alpha,25-tetrol => H2O + NADP+ + 5beta-cholestane-3alpha,7alpha,12alpha,24r,25-pentol  (cytosol)

118. Quinine 3-Monooxygenase, EC 1.14.13.67
   H+ + NADPH + O2 + 5beta-cholestane-3alpha,7alpha,12alpha,25-tetrol => H2O + NADP+ + 5beta-cholestane-3alpha,7alpha,12alpha,25,27-pentol  (cytosol)

119. (No1)
   5beta-cholestan-3alpha,7alpha,12alpha-triol + H+ + NADPH + O2 + 0.00046296 prot_Q9DBG1 => 5beta-cholestane-3alpha,7alpha,12alpha,26-tetrol + H2O + NADP+  (cytosol)
   Genes: Cyp27a1

120. RE3251C
   5beta-cholestane-3alpha,7alpha,12alpha,26-tetrol + H+ + NADPH + O2 => 5beta-cholestane-3alpha,7alpha,12alpha,27,27-pentaol + H2O + NADP+  (cytosol)

121. RE3252C
   5beta-cholestane-3alpha,7alpha,12alpha,27,27-pentaol => H2O + 3alpha,7alpha,12alpha-trihydroxy-5beta-cholestan-27-al  (cytosol)

122. RE2626C
   H2O + NADP+ + 3alpha,7alpha,12alpha-trihydroxy-5beta-cholestan-27-al => 3alpha,7alpha,12alpha-trihydroxy-5beta-cholestanate + 2 H+ + NADPH  (cytosol)

123. RE2626C (reversible)
   3alpha,7alpha,12alpha-trihydroxy-5beta-cholestanate + 2 H+ + NADPH => H2O + NADP+ + 3alpha,7alpha,12alpha-trihydroxy-5beta-cholestan-27-al  (cytosol)

124. RE3252C (reversible)
   H2O + 3alpha,7alpha,12alpha-trihydroxy-5beta-cholestan-27-al => 5beta-cholestane-3alpha,7alpha,12alpha,27,27-pentaol  (cytosol)

125. Aldehyde Dehydrogenase (NAD+) (reversible) (arm)
   H2O + NAD+ + 3alpha,7alpha,12alpha-trihydroxy-5beta-cholestan-27-al => pmet_MA-R03815_REV  (cytosol)
   Genes: Aldh3a1 or Aldh9a1

126. Aldehyde Dehydrogenase (NAD+) (reversible) (No1)
   1.4775e-05 prot_P47739 + pmet_MA-R03815_REV => 3alpha,7alpha,12alpha-trihydroxy-5beta-cholestanate + 2 H+ + NADH  (cytosol)
   Genes: Aldh3a1

127. (arm)
   3alpha,7alpha,12alpha-trihydroxy-5beta-cholestanate + ATP + CoA => pmet_MA-R01627  (cytosol)
   Genes: Slc27a2 or Slc27a5

128. (No1)
   4.6296e-05 prot_O35488 + pmet_MA-R01627 => 25(R)THCA-CoA + AMP + PPi  (cytosol)
   Genes: Slc27a2

129. (No2)
   4.6296e-05 prot_Q4LDG0 + pmet_MA-R01627 => 25(R)THCA-CoA + AMP + PPi  (cytosol)
   Genes: Slc27a5

130. Aldehyde Dehydrogenase (NAD+) (arm)
   3alpha,7alpha,12alpha-trihydroxy-5beta-cholestanate + 2 H+ + NADH => pmet_MA-R03815  (cytosol)
   Genes: Aldh3a1 or Aldh9a1

131. Aldehyde Dehydrogenase (NAD+) (No1)
   7.9139e-06 prot_P47739 + pmet_MA-R03815 => H2O + NAD+ + 3alpha,7alpha,12alpha-trihydroxy-5beta-cholestan-27-al  (cytosol)
   Genes: Aldh3a1

132. Aldehyde Dehydrogenase (NAD+) (No2)
   4.1152e-06 prot_Q9JLJ2 + pmet_MA-R03815 => H2O + NAD+ + 3alpha,7alpha,12alpha-trihydroxy-5beta-cholestan-27-al  (cytosol)
   Genes: Aldh9a1

133. Aldehyde Dehydrogenase (NAD+) (reversible) (No2)
   7.9365e-05 prot_Q9JLJ2 + pmet_MA-R03815_REV => 3alpha,7alpha,12alpha-trihydroxy-5beta-cholestanate + 2 H+ + NADH  (cytosol)
   Genes: Aldh9a1

134. (No1)
   5beta-cholestane-3alpha,7alpha,12alpha,26-tetrol + NAD+ + 0.00046296 prot_Q9DBG1 => 3alpha,7alpha,12alpha-trihydroxy-5beta-cholestan-26-al + H+ + NADH  (cytosol)
   Genes: Cyp27a1

135. (No1)
   3alpha,7alpha,12alpha-trihydroxy-5beta-cholestan-26-al + H2O + NAD+ + 0.00046296 prot_Q9DBG1 => 3alpha,7alpha,12alpha-trihydroxy-5beta-cholestanate + 2 H+ + NADH  (cytosol)
   Genes: Cyp27a1

136. (No1)
   3alpha,7alpha,12alpha-trihydroxy-5beta-cholestan-26-al + H+ + NADH + 0.00046296 prot_Q9DBG1 => 5beta-cholestane-3alpha,7alpha,12alpha,27-tetraol + NAD+  (cytosol)
   Genes: Cyp27a1

137. (arm)
   5beta-cholestane-3alpha,7alpha,12alpha,27-tetraol + H+ + NADPH + O2 => pmet_MA-R01804  (cytosol)
   Genes: Cyp27a1 or Cyp2e1

138. (No1)
   0.00046296 prot_Q9DBG1 + pmet_MA-R01804 => 5beta-cholestane-3alpha,7alpha,12alpha,27,27-pentaol + H2O + NADP+  (cytosol)
   Genes: Cyp27a1

139. (No2)
   1.177e-05 prot_Q05421 + pmet_MA-R01804 => 5beta-cholestane-3alpha,7alpha,12alpha,27,27-pentaol + H2O + NADP+  (cytosol)
   Genes: Cyp2e1

140. (reversible) (No1)
   5beta-cholestane-3alpha,7alpha,12alpha,27-tetraol + NAD+ + 0.00046296 prot_Q9DBG1 => 3alpha,7alpha,12alpha-trihydroxy-5beta-cholestan-26-al + H+ + NADH  (cytosol)
   Genes: Cyp27a1

141. (No1)
   7alpha,12alpha-dihydroxy-5beta-cholestan-3-one + H+ + NADPH + 8.1699e-06 prot_P70694 => 5beta-cholestan-3alpha,7alpha,12alpha-triol + NADP+  (cytosol)
   Genes: Akr1c6

142. (arm)
   3alpha,7alpha,12alpha-trihydroxy-5beta-cholestanate + ATP + CoA => pmet_MA-R01625  (peroxisome)
   Genes: Slc27a2 or Slc27a5

143. (No1)
   4.6296e-05 prot_O35488 [cytosol] + pmet_MA-R01625 [peroxisome] => 25(R)THCA-CoA [peroxisome] + AMP [peroxisome] + PPi [peroxisome]
   Genes: Slc27a2

144. (No1)
   25(R)THCA-CoA [peroxisome] + 4.5612e-06 prot_O09174 [cytosol] => 25(S)THCA-CoA [peroxisome]
   Genes: Amacr

145. (arm)
   25(S)THCA-CoA + FADH2 + O2 => pmet_MA-R01638  (peroxisome)
   Genes: Acox1 or Acox3

146. (No1)
   8.0051e-05 prot_Q9R0H0 [cytosol] + pmet_MA-R01638 [peroxisome] => 3alpha,7alpha,12alpha-trihydroxy-5beta-cholest-24-enoyl-CoA [peroxisome] + FAD [peroxisome] + 2 H2O [peroxisome]
   Genes: Acox1

147. (arm)
   3alpha,7alpha,12alpha-trihydroxy-5beta-cholest-24-enoyl-CoA + H2O => pmet_MA-R01642  (peroxisome)
   Genes: (Acaa1a and Ehhadh and Hsd17b4) or (Acaa1b and Ehhadh and Hsd17b4)

148. (No1)
   4.9017e-08 prot_Q9DBM2 [cytosol] + 4.9017e-08 prot_P51660 [cytosol] + 4.9017e-08 prot_Q921H8 [cytosol] + pmet_MA-R01642 [peroxisome] => (24R,25R)3alpha,7alpha,12alpha,24-tetrahydroxy-5beta-cholestanoyl-CoA [peroxisome]
   Genes: Acaa1a and Ehhadh and Hsd17b4

149. (arm)
   (24R,25R)3alpha,7alpha,12alpha,24-tetrahydroxy-5beta-cholestanoyl-CoA + NAD+ => pmet_MA-R01646  (peroxisome)
   Genes: (Acaa1a and Ehhadh and Hsd17b4) or (Acaa1b and Ehhadh and Hsd17b4)

150. (No1)
   1.5288e-07 prot_Q9DBM2 [cytosol] + 1.5288e-07 prot_P51660 [cytosol] + 1.5288e-07 prot_Q921H8 [cytosol] + pmet_MA-R01646 [peroxisome] => 3alpha,7alpha,12alpha-trihydroxy-5beta-24-oxocholestanoyl-CoA [peroxisome] + H+ [peroxisome] + NADH [peroxisome]
   Genes: Acaa1a and Ehhadh and Hsd17b4

151. (arm)
   3alpha,7alpha,12alpha-trihydroxy-5beta-24-oxocholestanoyl-CoA + CoA => pmet_MA-R01652  (peroxisome)
   Genes: Acaa1a or Acaa1b or Myo5b or Scp2

152. (No1)
   1.8769e-05 prot_Q921H8 [cytosol] + pmet_MA-R01652 [peroxisome] => choloyl-CoA [peroxisome] + propanoyl-CoA [peroxisome]
   Genes: Acaa1a

153. (No1)
   choloyl-CoA [peroxisome] + H2O [peroxisome] + 6.1728e-07 prot_P58137 [cytosol] => cholate [peroxisome] + CoA [peroxisome] + H+ [peroxisome]
   Genes: Acot8

154. (No1)
   choloyl-CoA [peroxisome] + taurine [peroxisome] + 6.1728e-07 prot_Q91X34 [cytosol] => CoA [peroxisome] + taurocholate [peroxisome]
   Genes: Baat

155. Bile Acid Coenzyme A: Amino Acid N-Acyltransferase (No1)
   choloyl-CoA [peroxisome] + glycine [peroxisome] + 8.6806e-05 prot_Q91X34 [cytosol] => CoA [peroxisome] + glycocholate [peroxisome]
   Genes: Baat

156. (No2)
   1.8769e-05 prot_Q8VCH0 [cytosol] + pmet_MA-R01652 [peroxisome] => choloyl-CoA [peroxisome] + propanoyl-CoA [peroxisome]
   Genes: Acaa1b

157. (No3)
   1.8769e-05 prot_P21271 [cytosol] + pmet_MA-R01652 [peroxisome] => choloyl-CoA [peroxisome] + propanoyl-CoA [peroxisome]
   Genes: Myo5b

158. (No4)
   1.8769e-05 prot_P32020 [cytosol] + pmet_MA-R01652 [peroxisome] => choloyl-CoA [peroxisome] + propanoyl-CoA [peroxisome]
   Genes: Scp2

159. (No2)
   1.5288e-07 prot_Q9DBM2 [cytosol] + 1.5288e-07 prot_P51660 [cytosol] + 1.5288e-07 prot_Q8VCH0 [cytosol] + pmet_MA-R01646 [peroxisome] => 3alpha,7alpha,12alpha-trihydroxy-5beta-24-oxocholestanoyl-CoA [peroxisome] + H+ [peroxisome] + NADH [peroxisome]
   Genes: Acaa1b and Ehhadh and Hsd17b4

160. (No2)
   4.9017e-08 prot_Q9DBM2 [cytosol] + 4.9017e-08 prot_P51660 [cytosol] + 4.9017e-08 prot_Q8VCH0 [cytosol] + pmet_MA-R01642 [peroxisome] => (24R,25R)3alpha,7alpha,12alpha,24-tetrahydroxy-5beta-cholestanoyl-CoA [peroxisome]
   Genes: Acaa1b and Ehhadh and Hsd17b4

161. Hydroxysteroid (17-Beta) Dehydrogenase 4 (No1)
   3alpha,7alpha,12alpha-trihydroxy-5beta-cholest-24-enoyl-CoA [peroxisome] + H+ [peroxisome] + NADPH [peroxisome] + O2 [peroxisome] + 1.4172e-06 prot_P51660 [cytosol] => 3alpha,7alpha,12alpha-trihydroxy-5beta-24-oxocholestanoyl-CoA [peroxisome] + H2O [peroxisome] + NADP+ [peroxisome]
   Genes: Hsd17b4

162. (No2)
   8.0051e-05 prot_Q9EPL9 [cytosol] + pmet_MA-R01638 [peroxisome] => 3alpha,7alpha,12alpha-trihydroxy-5beta-cholest-24-enoyl-CoA [peroxisome] + FAD [peroxisome] + 2 H2O [peroxisome]
   Genes: Acox3

163. (arm)
   25(S)THCA-CoA + O2 => pmet_MA-R01639  (peroxisome)
   Genes: Acox1 or Acox3

164. (No1)
   8.0051e-05 prot_Q9R0H0 [cytosol] + pmet_MA-R01639 [peroxisome] => 3alpha,7alpha,12alpha-trihydroxy-5beta-cholest-24-enoyl-CoA [peroxisome] + H2O2 [peroxisome]
   Genes: Acox1

165. (No2)
   8.0051e-05 prot_Q9EPL9 [cytosol] + pmet_MA-R01639 [peroxisome] => 3alpha,7alpha,12alpha-trihydroxy-5beta-cholest-24-enoyl-CoA [peroxisome] + H2O2 [peroxisome]
   Genes: Acox3

166. (No2)
   4.6296e-05 prot_Q4LDG0 [cytosol] + pmet_MA-R01625 [peroxisome] => 25(R)THCA-CoA [peroxisome] + AMP [peroxisome] + PPi [peroxisome]
   Genes: Slc27a5

167. (No1)
   25(R)THCA-CoA [mitochondria] + 4.5612e-06 prot_O09174 [cytosol] => 25(S)THCA-CoA [mitochondria]
   Genes: Amacr

168. (arm)
   25(S)THCA-CoA + O2 => pmet_MA-R01637  (mitochondria)
   Genes: Acox1 or Acox3

169. (No1)
   8.0051e-05 prot_Q9R0H0 [cytosol] + pmet_MA-R01637 [mitochondria] => 3alpha,7alpha,12alpha-trihydroxy-5beta-cholest-24-enoyl-CoA [mitochondria] + H2O2 [mitochondria]
   Genes: Acox1

170. (No2)
   8.0051e-05 prot_Q9EPL9 [cytosol] + pmet_MA-R01637 [mitochondria] => 3alpha,7alpha,12alpha-trihydroxy-5beta-cholest-24-enoyl-CoA [mitochondria] + H2O2 [mitochondria]
   Genes: Acox3

171. (arm)
   3alpha,7alpha,12alpha-trihydroxy-5beta-24-oxocholestanoyl-CoA + CoA => pmet_MA-R01653  (mitochondria)
   Genes: Acaa1a or Acaa1b or Myo5b or Scp2

172. (No1)
   1.8769e-05 prot_Q921H8 [cytosol] + pmet_MA-R01653 [mitochondria] => choloyl-CoA [mitochondria] + propanoyl-CoA [mitochondria]
   Genes: Acaa1a

173. (No1)
   choloyl-CoA [mitochondria] + H2O [mitochondria] + 6.1728e-07 prot_P58137 [cytosol] => cholate [mitochondria] + CoA [mitochondria] + H+ [mitochondria]
   Genes: Acot8

174. (arm)
   H2O + propanoyl-CoA => pmet_MA-R03799  (mitochondria)
   Genes: Acot1 or Acot2 or Acot3 or Acot4 or Acot6 or Acot7 or Baat

175. (No1)
   6.1728e-07 prot_O55137 [cytosol] + pmet_MA-R03799 [mitochondria] => CoA [mitochondria] + H+ [mitochondria] + propanoate [mitochondria]
   Genes: Acot1

176. (No2)
   6.1728e-07 prot_Q9QYR9 [cytosol] + pmet_MA-R03799 [mitochondria] => CoA [mitochondria] + H+ [mitochondria] + propanoate [mitochondria]
   Genes: Acot2

177. (No3)
   6.1728e-07 prot_Q9QYR7 [cytosol] + pmet_MA-R03799 [mitochondria] => CoA [mitochondria] + H+ [mitochondria] + propanoate [mitochondria]
   Genes: Acot3

178. (No4)
   6.1728e-07 prot_Q8BWN8 [cytosol] + pmet_MA-R03799 [mitochondria] => CoA [mitochondria] + H+ [mitochondria] + propanoate [mitochondria]
   Genes: Acot4

179. (No5)
   6.1728e-07 prot_Q32Q92 [cytosol] + pmet_MA-R03799 [mitochondria] => CoA [mitochondria] + H+ [mitochondria] + propanoate [mitochondria]
   Genes: Acot6

180. (No6)
   6.1728e-07 prot_Q91V12 [cytosol] + pmet_MA-R03799 [mitochondria] => CoA [mitochondria] + H+ [mitochondria] + propanoate [mitochondria]
   Genes: Acot7

181. (No7)
   6.1728e-07 prot_Q91X34 [cytosol] + pmet_MA-R03799 [mitochondria] => CoA [mitochondria] + H+ [mitochondria] + propanoate [mitochondria]
   Genes: Baat

182. Propionyl Coenzyme A C2-Trimethyltridecanoyltransferase (reversible) (No1)
   H2O [mitochondria] + propanoyl-CoA [mitochondria] + chenodeoxycholoyl-CoA [mitochondria] + 1.8769e-05 prot_P32020 [cytosol] => CoA [mitochondria] + O2 [mitochondria] + 25(R)DHCA-CoA [mitochondria]
   Genes: Scp2

183. Propionyl Coenzyme A C2-Trimethyltridecanoyltransferase (No1)
   CoA [mitochondria] + O2 [mitochondria] + 25(R)DHCA-CoA [mitochondria] + 1.8769e-05 prot_P32020 [cytosol] => H2O [mitochondria] + propanoyl-CoA [mitochondria] + chenodeoxycholoyl-CoA [mitochondria]
   Genes: Scp2

184. Palmitoyl Coenzyme A Hydrolase (arm)
   H2O + chenodeoxycholoyl-CoA => pmet_MA-R02940  (mitochondria)
   Genes: Acot2 or Acot7

185. Palmitoyl Coenzyme A Hydrolase (No1)
   6.1728e-07 prot_Q9QYR9 [cytosol] + pmet_MA-R02940 [mitochondria] => CoA [mitochondria] + H+ [mitochondria] + Chenodeoxycholate [mitochondria]
   Genes: Acot2

186. Palmitoyl Coenzyme A Hydrolase (reversible) (arm)
   CoA + H+ + Chenodeoxycholate => pmet_MA-R02940_REV  (mitochondria)
   Genes: Acot2 or Acot7

187. Palmitoyl Coenzyme A Hydrolase (reversible) (No1)
   6.1728e-07 prot_Q9QYR9 [cytosol] + pmet_MA-R02940_REV [mitochondria] => H2O [mitochondria] + chenodeoxycholoyl-CoA [mitochondria]
   Genes: Acot2

188. Palmitoyl Coenzyme A Hydrolase (reversible) (No2)
   6.1728e-07 prot_Q91V12 [cytosol] + pmet_MA-R02940_REV [mitochondria] => H2O [mitochondria] + chenodeoxycholoyl-CoA [mitochondria]
   Genes: Acot7

189. Palmitoyl Coenzyme A Hydrolase (No2)
   6.1728e-07 prot_Q91V12 [cytosol] + pmet_MA-R02940 [mitochondria] => CoA [mitochondria] + H+ [mitochondria] + Chenodeoxycholate [mitochondria]
   Genes: Acot7

190. (No2)
   1.8769e-05 prot_Q8VCH0 [cytosol] + pmet_MA-R01653 [mitochondria] => choloyl-CoA [mitochondria] + propanoyl-CoA [mitochondria]
   Genes: Acaa1b

191. (No3)
   1.8769e-05 prot_P21271 [cytosol] + pmet_MA-R01653 [mitochondria] => choloyl-CoA [mitochondria] + propanoyl-CoA [mitochondria]
   Genes: Myo5b

192. (No4)
   1.8769e-05 prot_P32020 [cytosol] + pmet_MA-R01653 [mitochondria] => choloyl-CoA [mitochondria] + propanoyl-CoA [mitochondria]
   Genes: Scp2

193. (arm)
   ATP + choloyl-CoA + H2O => pmet_MA-R01659  (cytosol)
   Genes: Abcd1 or Bcap31 or Dusp9 or Idh3g or L1cam or Pdzd4 or Plxnb3 or Pnck or Slc6a8 or Srpk3 or Ssr4

194. (No1)
   pmet_MA-R01659 [cytosol] + 5.2214e-06 prot_P48410 [cytosol] => ADP [cytosol] + choloyl-CoA [peroxisome] + H+ [cytosol] + Pi [cytosol]
   Genes: Abcd1

195. (No2)
   pmet_MA-R01659 [cytosol] + 2.8058e-05 prot_Q61335 [cytosol] => ADP [cytosol] + choloyl-CoA [peroxisome] + H+ [cytosol] + Pi [cytosol]
   Genes: Bcap31

196. (No3)
   2.8058e-05 prot_P70404 [cytosol] + pmet_MA-R01659 [cytosol] => ADP [cytosol] + choloyl-CoA [peroxisome] + H+ [cytosol] + Pi [cytosol]
   Genes: Idh3g

197. (No4)
   pmet_MA-R01659 [cytosol] + 2.8058e-05 prot_P11627 [cytosol] => ADP [cytosol] + choloyl-CoA [peroxisome] + H+ [cytosol] + Pi [cytosol]
   Genes: L1cam

198. (No5)
   pmet_MA-R01659 [cytosol] + 2.8058e-05 prot_Q9QY39 [cytosol] => ADP [cytosol] + choloyl-CoA [peroxisome] + H+ [cytosol] + Pi [cytosol]
   Genes: Pdzd4

199. (No6)
   pmet_MA-R01659 [cytosol] + 2.8058e-05 prot_Q9QY40 [cytosol] => ADP [cytosol] + choloyl-CoA [peroxisome] + H+ [cytosol] + Pi [cytosol]
   Genes: Plxnb3

200. (No7)
   pmet_MA-R01659 [cytosol] + 2.8058e-05 prot_Q9QYK9 [cytosol] => ADP [cytosol] + choloyl-CoA [peroxisome] + H+ [cytosol] + Pi [cytosol]
   Genes: Pnck

201. (No8)
   pmet_MA-R01659 [cytosol] + 2.8058e-05 prot_Q8VBW1 [cytosol] => ADP [cytosol] + choloyl-CoA [peroxisome] + H+ [cytosol] + Pi [cytosol]
   Genes: Slc6a8

202. (No9)
   pmet_MA-R01659 [cytosol] + 1.4172e-05 prot_Q9Z0G2 [cytosol] => ADP [cytosol] + choloyl-CoA [peroxisome] + H+ [cytosol] + Pi [cytosol]
   Genes: Srpk3

203. (No10)
   pmet_MA-R01659 [cytosol] + 2.8058e-05 prot_Q62186 [cytosol] => ADP [cytosol] + choloyl-CoA [peroxisome] + H+ [cytosol] + Pi [cytosol]
   Genes: Ssr4

204. (No1)
   choloyl-CoA + H2O + 6.1728e-07 prot_P58137 => cholate + CoA + H+  (cytosol)
   Genes: Acot8

205. (No1)
   cholate + H2O + NADP+ + 2.1701e-06 prot_Q64505 => 3alpha,12alpha-dihydroxy-5beta-cholanate + H+ + NADPH + O2  (cytosol)
   Genes: Cyp7a1